Galactose metabolism in Haemophilus influenzae biotype aegyptius
Subsystem of 725.21 (emmamglass/PATHGENN), a genome-scale metabolic model of Haemophilus influenzae biotype aegyptius. It holds 7 reactions and 5 genes.
The model file names no subsystems; reactions are grouped by the subsystem or pathway that their identifiers have in BiGG, VMH, KEGG or MetaCyc, so a group may be only a fragment of its pathway.
Identifiers like hif:HIBPF_03010 are KEGG genes, often of other species, which seem to stand in for this genome's matching genes.

- UDP-glucose ⇌ UDP-galactose in the cytosol. 4-epimerase (EC 5.1.3.2), encoded by hif:HIBPF_03010 or chy:CHY_0545.
- D-Galactose 1-phosphate + UDP-glucose ⇌ UDP-galactose + Glucose-1-phosphate in the cytosol. UDPglucose:alpha-D-galactose-1-phosphate uridylyltransferase (EC 2.7.7.12), encoded by hif:HIBPF_14880.
- D-Tagatose 6-phosphate + CTP ⇌ D-Tagatose 1,6-biphosphate + H+ + CDP in the cytosol. CTP:D-Tagatose 6-phosphate 1-phosphotransferase (EC 2.7.1.11), encoded by hif:HIBPF_12670.
- ITP + D-Tagatose 6-phosphate ⇌ H+ + IDP + D-Tagatose 1,6-biphosphate in the cytosol. ITP:D-Tagatose 6-phosphate 1-phosphotransferase (EC 2.7.1.11), encoded by hif:HIBPF_12670.
- UTP + D-Tagatose 6-phosphate ⇌ UDP + H+ + D-Tagatose 1,6-biphosphate in the cytosol. UTP:D-Tagatose 6-phosphate 1-phosphotransferase (EC 2.7.1.11), encoded by hif:HIBPF_12670.
- ATP + D-Tagatose 6-phosphate ⇌ ADP + H+ + D-Tagatose 1,6-biphosphate in the cytosol. ATP:D-tagatose-6-phosphate 1-phosphotransferase (EC 2.7.1.11, 2.7.1.144, 2.7.1.56), encoded by hif:HIBPF_12670.
- Galactose + ATP ⇌ ADP + H+ + D-Galactose 1-phosphate in the cytosol. ATP:D-galactose 1-phosphotransferase (EC 2.7.1.6), encoded by hif:HIBPF_14890.